A KEGG organism pathway
Organism: Escherichia coli O78:H11:K80 H10407 (ETEC) (Prokaryotes > Bacteria > Enterobacteria > Escherichia)
Derived from the reference map by orthology, which does not show that the pathway is active here.

Reactions:
  Palmitoyl-CoA => Hexadecanoic acid. Palmitoyl-CoA + H2O <=> CoA + Hexadecanoic acid (R01274, EC 3.1.2.2, 3.1.2.20, 3.1.2.-). Catalysed by acyl-CoA thioesterase I: ETEC_0546; acyl-CoA thioesterase II: ETEC_0505; acyl-CoA thioesterase: ETEC_1355.

This pathway is Biosynthesis of unsaturated fatty acids - Escherichia coli O78:H11:K80 H10407 (ETEC).
KEGG pathway elh01040
Class: Metabolism > Lipid metabolism
